TCA cycle VIII (Chlamydia) in an organism or community that the file does not name
Subsystem of GCA_000024945.1 (dienerlab/2026_strain_course), a genome-scale metabolic model of an organism or community that the file does not name. It holds 16 reactions and 5 genes.

1. L-Aspartate:2-oxoglutarate aminotransferase (rxn00260_c0), EC 2.6.1.1, 2.6.1.57, 2.6.1.27
   2-Oxoglutarate + L-Aspartate <=> L-Glutamate + Oxaloacetate  (cytosol)
   Genes: CP001820_1_133
   KEGG R00355; MetaNetX MNXR96079

2. L-Phenylalanine:2-oxoglutarate aminotransferase (rxn00493_c0), EC 2.6.1.1, 2.6.1.57, 2.6.1.27
   2-Oxoglutarate + L-Phenylalanine <=> L-Glutamate + Phenylpyruvate  (cytosol)
   Genes: CP001820_1_133
   MetaNetX MNXR102631

3. L-Tyrosine:2-oxoglutarate aminotransferase (rxn00527_c0), EC 2.6.1.1, 2.6.1.57, 2.6.1.27
   2-Oxoglutarate + L-Tyrosine <=> L-Glutamate + p-hydroxyphenylpyruvate  (cytosol)
   Genes: CP001820_1_133
   KEGG R00734; MetaNetX MNXR105000

4. L-Cysteine:2-oxoglutarate aminotransferase (rxn00647_c0), EC 2.6.1.1, 2.6.1.57, 2.6.1.27
   2-Oxoglutarate + L-Cysteine <=> L-Glutamate + Mercaptopyruvate  (cytosol)
   Genes: CP001820_1_133
   KEGG R00895, R00896; MetaNetX MNXR96990

5. L-Cysteate:2-oxoglutarate aminotransferase (rxn01757_c0), EC 2.6.1.1, 2.6.1.57, 2.6.1.27
   2-Oxoglutarate + L-Cysteate <=> L-Glutamate + 3-Sulfopyruvate  (cytosol)
   Genes: CP001820_1_133
   KEGG R02433; MetaNetX MNXR95161

6. 3-Sulfino-L-alanine:2-oxoglutarate aminotransferase (rxn01906_c0), EC 2.6.1.1, 2.6.1.57, 2.6.1.27
   2-Oxoglutarate + 3-Sulfinoalanine <=> L-Glutamate + 3-Sulfinopyruvate  (cytosol)
   Genes: CP001820_1_133
   KEGG R02619; MetaNetX MNXR107620

7. L-erythro-4-Hydroxyglutamate:2-oxoglutarate aminotransferase (rxn15507_c0), EC 2.6.1.1, 2.6.1.57, 2.6.1.27
   2-Oxoglutarate + (2S,4R)-2-amino-4-hydroxypentanedioate <=> L-Glutamate + (2R)-2-hydroxy-4-oxopentanedioate  (cytosol)
   Genes: CP001820_1_133

8. (S)-malate hydro-lyase (fumarate-forming) (rxn00799_c0), EC 4.2.1.2
   L-Malate <=> H2O + Fumarate  (cytosol)
   Genes: CP001820_1_1506 or CP001820_1_1659
   KEGG R01082; MetaNetX MNXR99705

9. fumarate reductase (rxn08527_c0), EC 1.3.5.1
   Fumarate + Menaquinol 8 => Succinate + Menaquinone 8  (cytosol)
   Genes: CP001820_1_1707

10. fumarate reductase complex (i.e. FRD, involved in anaerobic respiration, repressed in aerobic respiration) (rxn09272_c0), EC 1.3.5.1
   Succinate + Ubiquinone-8 => Fumarate + Ubiquinol-8  (cytosol)
   Genes: CP001820_1_1707

11. fumarate reductase (rxn08528_c0), EC 1.3.5.1
   Fumarate + 2-Demethylmenaquinol 8 => Succinate + 2-Demethylmenaquinone 8  (cytosol)
   Genes: CP001820_1_1707

12. Succinic dehydrogenase (rxn09417_c0), EC 1.3.5.1
   Succinate + Ubiquinone-6 => Fumarate + Ubiquinol-6  (cytosol)
   Genes: CP001820_1_1707

13. fumarate reductase (rxn10619_c0), EC 1.3.5.1
   Fumarate + Menaquinol6 => Succinate + Menaquinone6  (cytosol)
   Genes: CP001820_1_1707

14. succinate dehydrogenase (menaquinol 7:0 proton) (rxn13706_c0), EC 1.3.5.1
   Fumarate [cytosol] + mql7 [extracellular space] <=> Succinate [cytosol] + Menaquinone 7 [extracellular space]
   Genes: CP001820_1_1707

15. succinate dehydrogenase (methylmenaquinol 7: 0proton) (rxn13707_c0), EC 1.3.5.1
   Fumarate [cytosol] + methymenaquinol 7 [extracellular space] => Succinate [cytosol] + methylmenaquinone 7 [extracellular space]
   Genes: CP001820_1_1707

16. 2-Oxoglutarate dehydrogenase complex (rxn08094_c0), EC 1.8.1.4
   NAD + 2-Oxoglutarate + CoA => CO2 + NADH + Succinyl-CoA  (cytosol)
   Genes: CP001820_1_471
   KEGG R08549; MetaNetX MNXR95655